# Alanine, aspartate and glutamate metabolism - Alteromonas mediterranea U7
KEGG pathway amae00250
Organism: Alteromonas mediterranea U7 (Prokaryotes > Bacteria > other Gammaproteobacteria > Alteromonas)
Projected from a reference pathway through KEGG orthologs, so not all of it need apply to this organism.
Class: Metabolism > Amino acid metabolism

GABA (gamma-Aminobutyrate) shunt (module M00027, partly present)
(1) L-Glutamate => 4-Aminobutanoate. L-Glutamate <=> 4-Aminobutanoate + CO2 (R00261, EC 4.1.1.15). Catalysed by glutamate decarboxylase: I876_17740.
(2) 4-Aminobutanoate <=> Succinate semialdehyde. Reaction R01648 or R10178. No gene is listed for this step.
(3) Succinate semialdehyde => Succinate. Succinate semialdehyde + NAD+ + H2O <=> Succinate + NADH + H+ (R00713, EC 1.2.1.16). Catalysed by succinate-semialdehyde dehydrogenase / glutarate-semialdehyde dehydrogenase: I876_18930. Alternatively: Succinate semialdehyde + NADP+ + H2O <=> Succinate + NADPH + H+ (R00714, EC 1.2.1.16, 1.2.1.79). Catalysed by succinate-semialdehyde dehydrogenase / glutarate-semialdehyde dehydrogenase: I876_18930.

Further reactions
L-Glutamate <=> Ammonia + 2-Oxoglutarate. L-Glutamate + NAD+ + H2O <=> 2-Oxoglutarate + Ammonia + NADH + H+ (R00243, EC 1.4.1.2). Catalysed by glutamate dehydrogenase: I876_10205.
L-Glutamate <=> Ammonia + 2-Oxoglutarate. L-Glutamate + NADP+ + H2O <=> 2-Oxoglutarate + Ammonia + NADPH + H+ (R00248, EC 1.4.1.13, 1.4.1.4). Catalysed by glutamate dehydrogenase (NADP+): I876_09045; glutamate synthase (NADPH) large chain: gltB (I876_15295); glutamate synthase (NADPH) small chain: gltD (I876_15300).
L-Glutamine + 2-Oxoglutarate => L-Glutamate. 2 L-Glutamate + NADP+ <=> L-Glutamine + 2-Oxoglutarate + NADPH + H+ (R00114, EC 1.4.1.13). Catalysed by glutamate synthase (NADPH) large chain: gltB; glutamate synthase (NADPH) small chain: gltD.
L-Glutamate => L-Glutamine. ATP + L-Glutamate + Ammonia <=> ADP + Orthophosphate + L-Glutamine (R00253, EC 6.3.1.2). Catalysed by glutamine synthetase: I876_15495.
L-Glutamine => Ammonia + L-Glutamate. L-Glutamine + H2O <=> L-Glutamate + Ammonia (R00256, EC 3.5.1.2, 6.3.5.5). Catalysed by glutaminase: I876_13555; carbamoyl-phosphate synthase large subunit: carB (I876_07055); carbamoyl-phosphate synthase small subunit: I876_07050.
L-Glutamine => Carbamoyl phosphate. 2 ATP + L-Glutamine + HCO3- + H2O <=> 2 ADP + Orthophosphate + L-Glutamate + Carbamoyl phosphate (R00575, EC 6.3.5.5). Catalysed by carbamoyl-phosphate synthase large subunit: carB; carbamoyl-phosphate synthase small subunit: I876_07050.
L-Glutamine => D-Glucosamine 6-phosphate. L-Glutamine + D-Fructose 6-phosphate <=> L-Glutamate + D-Glucosamine 6-phosphate (R00768, EC 2.6.1.16). Catalysed by glutamine---fructose-6-phosphate transaminase (isomerizing): I876_18505.
L-Glutamine => 5-Phosphoribosylamine. 5-Phosphoribosylamine + Diphosphate + L-Glutamate <=> L-Glutamine + 5-Phospho-alpha-D-ribose 1-diphosphate + H2O (R01072, EC 2.4.2.14). Catalysed by amidophosphoribosyltransferase: I876_12270.
(S)-1-Pyrroline-5-carboxylate <=> L-Glutamate. (S)-1-Pyrroline-5-carboxylate + NAD+ + 2 H2O <=> L-Glutamate + NADH + H+ (R00707, EC 1.2.1.88). Catalysed by RHH-type transcriptional regulator, proline utilization regulon repressor / proline dehydrogenase / delta 1-pyrroline-5-carboxylate dehydrogenase: I876_03135.
(S)-1-Pyrroline-5-carboxylate <=> L-Glutamate. (S)-1-Pyrroline-5-carboxylate + NADP+ + 2 H2O <=> L-Glutamate + NADPH + H+ (R00708, EC 1.2.1.88). Catalysed by RHH-type transcriptional regulator, proline utilization regulon repressor / proline dehydrogenase / delta 1-pyrroline-5-carboxylate dehydrogenase: I876_03135.
L-Alanine <=> Pyruvate. L-Alanine + 2-Oxoglutarate <=> Pyruvate + L-Glutamate (R00258, EC 2.6.1.2). Catalysed by alanine-synthesizing transaminase: I876_11340.
Pyruvate => L-Alanine. L-Alanine + NAD+ + H2O <=> Pyruvate + Ammonia + NADH + H+ (R00396, EC 1.4.1.1). Catalysed by alanine dehydrogenase: I876_10765.
L-Alanine => Pyruvate. L-Alanine + Glyoxylate <=> Pyruvate + Glycine (R00369, EC 2.6.1.44). Catalysed by alanine-glyoxylate transaminase / serine-glyoxylate transaminase / serine-pyruvate transaminase: I876_10130.
L-Aspartate <=> Oxaloacetate. L-Aspartate + 2-Oxoglutarate <=> Oxaloacetate + L-Glutamate (R00355, EC 2.6.1.1). Catalysed by aspartate aminotransferase: I876_11160.
L-Aspartate => Oxaloacetate. L-Aspartate + H2O + Oxygen <=> Oxaloacetate + Ammonia + Hydrogen peroxide (R00357, EC 1.4.3.16). Catalysed by L-aspartate oxidase: I876_13065.
L-Asparagine => L-Aspartate. L-Asparagine + H2O <=> L-Aspartate + Ammonia (R00485, EC 3.5.1.1). Catalysed by L-asparaginase: ansA (I876_08895).
N-Acetyl-L-aspartate => L-Aspartate. N-Acetyl-L-aspartate + H2O <=> Acetate + L-Aspartate (R00488, EC 3.5.1.15). Catalysed by aspartoacylase: I876_14645.
L-Aspartate <=> L-Asparagine. ATP + L-Aspartate + L-Glutamine + H2O <=> AMP + Diphosphate + L-Asparagine + L-Glutamate (R00578, EC 6.3.5.4). Catalysed by asparagine synthase (glutamine-hydrolysing): I876_13685, asnB (I876_06130).
L-Aspartate => N6-(1,2-Dicarboxyethyl)-AMP. GTP + IMP + L-Aspartate <=> GDP + Orthophosphate + N6-(1,2-Dicarboxyethyl)-AMP (R01135, EC 6.3.4.4). Catalysed by adenylosuccinate synthase: I876_02820.
N6-(1,2-Dicarboxyethyl)-AMP => Fumarate. N6-(1,2-Dicarboxyethyl)-AMP <=> Fumarate + AMP (R01083, EC 4.3.2.2). Catalysed by adenylosuccinate lyase: I876_08800.
L-Aspartate => N-Carbamoyl-L-aspartate. Carbamoyl phosphate + L-Aspartate <=> Orthophosphate + N-Carbamoyl-L-aspartate (R01397, EC 2.1.3.2). Catalysed by aspartate carbamoyltransferase catalytic subunit: I876_02335.
L-Aspartate => N-(L-Arginino)succinate. ATP + L-Citrulline + L-Aspartate <=> AMP + Diphosphate + N-(L-Arginino)succinate (R01954, EC 6.3.4.5). Catalysed by argininosuccinate synthase: I876_02545.
N-(L-Arginino)succinate => Fumarate. N-(L-Arginino)succinate <=> Fumarate + L-Arginine (R01086, EC 4.3.2.1). Catalysed by argininosuccinate lyase: I876_02540.
